214851.71 (emmamglass/ProbioticsAndWomensHealth): Glucosinolate biosynthesis
Organism: Subdoligranulum variabile
6 reactions and 1 gene.
The model file names no subsystems; reactions are grouped by the subsystem or pathway that their identifiers have in BiGG, VMH, KEGG or MetaCyc, so a group may be only a fragment of its pathway.
The model names genes by KEGG entries, such as obj:EIO64_03725. These are probably homologs, not this organism's own genes.

- 2-(2'-Methylthio)ethylmalate <-> 3-(2'-Methylthio)ethylmalate in the cytosol. 2-(2'-methylthio)ethylmalate hydroxymutase (EC 5.4.4.-), encoded by obj:EIO64_03725.
- 2-(7'-Methylthio)heptylmalate <-> 3-(7'-Methylthio)heptylmalate in the cytosol. 2-(3'-methylthio)heptylmalate hydroxymutase (EC 5.4.4.-), encoded by obj:EIO64_03725.
- 2-(4'-Methylthio)butylmalate <-> 3-(4'-Methylthio)butylmalate in the cytosol. 2-(3'-methylthio)butylmalate hydroxymutase (EC 5.4.4.-), encoded by obj:EIO64_03725.
- 2-(5'-Methylthio)pentylmalate <-> 3-(5'-Methylthio)pentylmalate in the cytosol. 2-(3'-methylthio)pentylmalate hydroxymutase (EC 5.4.4.-), encoded by obj:EIO64_03725.
- 2-(6'-Methylthio)hexylmalate <-> 3-(6'-Methylthio)hexylmalate in the cytosol. 2-(3'-methylthio)hexylmalate hydroxymutase (EC 5.4.4.-), encoded by obj:EIO64_03725.
- 2-(3'-Methylthio)propylmalate <-> 3-(3'-Methylthio)propylmalate in the cytosol. 2-(3'-methylthio)propylmalate hydroxymutase (EC 5.4.4.-), encoded by obj:EIO64_03725.